A KEGG organism pathway
Organism: Halalkalibacter krulwichiae (Prokaryotes > Bacteria > Bacilli > Halalkalibacter) (part 3 of 8)
The steps and any description are KEGG's general ones. This genome's genes are matched to them by orthology.

Reaction sequence 21:
7. Xanthine <=> Urate. Xanthine + NAD+ + H2O <=> Urate + NADH + H+ (R02103, EC 1.17.1.4). Catalysed by xanthine dehydrogenase molybdenum-binding subunit: pucD; xanthine dehydrogenase FAD-binding subunit: pucC; xanthine dehydrogenase iron-sulfur-binding subunit: pucE.

Reaction sequence 22:
1. L-Glutamate <=> N-Acetyl-L-glutamate. Acetyl-CoA + L-Glutamate <=> CoA + N-Acetyl-L-glutamate (R00259, EC 2.3.1.1). Catalysed by amino-acid N-acetyltransferase: BkAM31D_24470; glutamate N-acetyltransferase / amino-acid N-acetyltransferase: argJ (BkAM31D_17595).
2. N-Acetyl-L-glutamate <=> N-Acetyl-L-glutamate 5-phosphate. ATP + N-Acetyl-L-glutamate <=> ADP + N-Acetyl-L-glutamate 5-phosphate (R02649, EC 2.7.2.8). Catalysed by acetylglutamate kinase: argB (BkAM31D_17590).
3. N-Acetyl-L-glutamate 5-phosphate <=> N-Acetyl-L-glutamate 5-semialdehyde. N-Acetyl-L-glutamate 5-semialdehyde + Orthophosphate + NADP+ <=> N-Acetyl-L-glutamate 5-phosphate + NADPH + H+ (R03443, EC 1.2.1.38). Catalysed by N-acetyl-gamma-glutamyl-phosphate reductase: argC (BkAM31D_17600).
4. N-Acetyl-L-glutamate 5-semialdehyde <=> N-Acetylornithine. N-Acetylornithine + 2-Oxoglutarate <=> N-Acetyl-L-glutamate 5-semialdehyde + L-Glutamate (R02283, EC 2.6.1.11). Catalysed by acetylornithine/N-succinyldiaminopimelate aminotransferase: argD_1 (BkAM31D_15735).
5. N-Acetylornithine <=> L-Ornithine. N-Acetylornithine + L-Glutamate <=> L-Ornithine + N-Acetyl-L-glutamate (R02282, EC 2.3.1.35). Catalysed by glutamate N-acetyltransferase / amino-acid N-acetyltransferase: argJ.

Reaction sequence 23:
1. IMP <=> Xanthosine 5'-phosphate. IMP + NAD+ + H2O <=> Xanthosine 5'-phosphate + NADH + H+ (R01130, EC 1.1.1.205). Catalysed by IMP dehydrogenase: guaB_1 (BkAM31D_00065).
2. Xanthosine 5'-phosphate <=> GMP. ATP + Xanthosine 5'-phosphate + Ammonia <=> AMP + Diphosphate + GMP (R01230, EC 6.3.5.2). Catalysed by GMP synthase (glutamine-hydrolysing): guaA (BkAM31D_01845). Alternatively: ATP + Xanthosine 5'-phosphate + L-Glutamine + H2O <=> AMP + Diphosphate + GMP + L-Glutamate (R01231, EC 6.3.5.2). Catalysed by GMP synthase (glutamine-hydrolysing): guaA.
3. GMP <=> GDP. ATP + GMP <=> ADP + GDP (R00332, EC 2.7.4.8). Catalysed by guanylate kinase: gmk (BkAM31D_15045).
4. GDP <=> GTP. ATP + GDP <=> ADP + GTP (R00330, EC 2.7.4.6). Catalysed by nucleoside-diphosphate kinase: ndk.

Reaction sequence 24:
1. UMP <=> UDP. ATP + UMP <=> ADP + UDP (R00158, EC 2.7.4.22). Catalysed by uridylate kinase: pyrH (BkAM31D_14630).
2. UDP <=> UTP. ATP + UDP <=> ADP + UTP (R00156, EC 2.7.4.6). Catalysed by nucleoside-diphosphate kinase: ndk.
3. UTP <=> CTP. ATP + UTP + Ammonia <=> ADP + Orthophosphate + CTP (R00571, EC 6.3.4.2). Catalysed by CTP synthase: pyrG (BkAM31D_24630). Alternatively: ATP + UTP + L-Glutamine + H2O <=> ADP + Orthophosphate + CTP + L-Glutamate (R00573, EC 6.3.4.2). Catalysed by CTP synthase: pyrG.
4. CTP <=> CDP. ATP + CDP <=> ADP + CTP (R00570, EC 2.7.4.6). Catalysed by nucleoside-diphosphate kinase: ndk.

Reaction sequence 25:
1. L-Aspartate <=> 4-Phospho-L-aspartate. Reaction R00480 (yclM, lysC_1, lysC_2), as in step 1 of reaction sequence 11.
2. 4-Phospho-L-aspartate <=> L-Aspartate 4-semialdehyde. Reaction R02291 (asd), as in step 2 of reaction sequence 11.
3. L-Aspartate 4-semialdehyde <=> L-2,4-Diaminobutanoate. L-Glutamate + L-Aspartate 4-semialdehyde <=> 2-Oxoglutarate + L-2,4-Diaminobutanoate (R06977, EC 2.6.1.76). Catalysed by diaminobutyrate-2-oxoglutarate transaminase: ectB (BkAM31D_03550).
4. L-2,4-Diaminobutanoate <=> N(gamma)-Acetyldiaminobutyrate. L-2,4-Diaminobutanoate + Acetyl-CoA <=> N(gamma)-Acetyldiaminobutyrate + CoA (R06978, EC 2.3.1.178). Catalysed by L-2,4-diaminobutyric acid acetyltransferase: ectA (BkAM31D_03555).
5. N(gamma)-Acetyldiaminobutyrate <=> Ectoine. N(gamma)-Acetyldiaminobutyrate <=> H2O + Ectoine (R06979, EC 4.2.1.108). Catalysed by L-ectoine synthase: ectC (BkAM31D_03545).

Reaction sequence 26:
1. L-Aspartate <=> Iminoaspartate. L-Aspartate + Oxygen <=> Iminoaspartate + Hydrogen peroxide (R00481, EC 1.4.3.16). Catalysed by L-aspartate oxidase: nadB (BkAM31D_04625).
2. Iminoaspartate <=> Quinolinate. Quinolinate + 2 H2O + Orthophosphate <=> Iminoaspartate + Glycerone phosphate (R04292, EC 2.5.1.72). Catalysed by quinolinate synthase: nadC_2 (BkAM31D_04635).
3. Quinolinate <=> Nicotinate D-ribonucleotide. Nicotinate D-ribonucleotide + Diphosphate + CO2 <=> Quinolinate + 5-Phospho-alpha-D-ribose 1-diphosphate (R03348, EC 2.4.2.19). Catalysed by nicotinate-nucleotide pyrophosphorylase (carboxylating): nadC_1 (BkAM31D_04630).
4. Nicotinate D-ribonucleotide <=> Deamino-NAD+. ATP + Nicotinate D-ribonucleotide <=> Diphosphate + Deamino-NAD+ (R03005, EC 2.7.7.18). Catalysed by nicotinate-nucleotide adenylyltransferase: nadD (BkAM31D_05160).
5. Deamino-NAD+ <=> NAD+. ATP + Deamino-NAD+ + Ammonia <=> AMP + Diphosphate + NAD+ (R00189, EC 6.3.1.5). Catalysed by NAD+ synthase: nadE (BkAM31D_13800).

Reaction sequence 27:
1. Pantothenate <=> D-4'-Phosphopantothenate. ATP + Pantothenate <=> ADP + D-4'-Phosphopantothenate (R03018, EC 2.7.1.33). Catalysed by type I pantothenate kinase: coaA (BkAM31D_17475); type III pantothenate kinase: coaX_1 (BkAM31D_00445).
2. D-4'-Phosphopantothenate <=> (R)-4'-Phosphopantothenoyl-L-cysteine. CTP + D-4'-Phosphopantothenate + L-Cysteine <=> CMP + Diphosphate + (R)-4'-Phosphopantothenoyl-L-cysteine (R04231, EC 6.3.2.5). Catalysed by phosphopantothenoylcysteine decarboxylase / phosphopantothenate---cysteine ligase: coaBC (BkAM31D_15035).
3. (R)-4'-Phosphopantothenoyl-L-cysteine <=> Pantetheine 4'-phosphate. (R)-4'-Phosphopantothenoyl-L-cysteine <=> Pantetheine 4'-phosphate + CO2 (R03269, EC 4.1.1.36). Catalysed by phosphopantothenoylcysteine decarboxylase / phosphopantothenate---cysteine ligase: coaBC.
4. Pantetheine 4'-phosphate <=> Dephospho-CoA. ATP + Pantetheine 4'-phosphate <=> Diphosphate + Dephospho-CoA (R03035, EC 2.7.7.3). Catalysed by pantetheine-phosphate adenylyltransferase: coaD_1 (BkAM31D_15365).
5. Dephospho-CoA <=> CoA. ATP + Dephospho-CoA <=> ADP + CoA (R00130, EC 2.7.1.24). Catalysed by dephospho-CoA kinase: coaE (BkAM31D_18605).

Reaction sequence 28:
1. D-Galacturonate <=> D-Tagaturonate (R01983, EC 5.3.1.12). Catalysed by glucuronate isomerase: uxaC_1 (BkAM31D_06470), uxaC_2 (BkAM31D_16145).
2. D-Tagaturonate <=> D-Altronate. D-Altronate + NAD+ <=> D-Tagaturonate + NADH + H+ (R02555, EC 1.1.1.58). Catalysed by tagaturonate reductase: uxaB (BkAM31D_06590).
3. D-Altronate <=> 2-Dehydro-3-deoxy-D-gluconate. D-Altronate <=> 2-Dehydro-3-deoxy-D-gluconate + H2O (R01540, EC 4.2.1.7). Catalysed by altronate hydrolase: uxaA (BkAM31D_06585).
4. 2-Dehydro-3-deoxy-D-gluconate <=> 2-Dehydro-3-deoxy-6-phospho-D-gluconate. ATP + 2-Dehydro-3-deoxy-D-gluconate <=> ADP + 2-Dehydro-3-deoxy-6-phospho-D-gluconate (R01541, EC 2.7.1.45). Catalysed by 2-dehydro-3-deoxygluconokinase: kdgK (BkAM31D_06570).
5. 2-Dehydro-3-deoxy-6-phospho-D-gluconate <=> Pyruvate + D-Glyceraldehyde 3-phosphate. 2-Dehydro-3-deoxy-6-phospho-D-gluconate <=> D-Glyceraldehyde 3-phosphate + Pyruvate (R05605, EC 4.1.2.14). Catalysed by 2-dehydro-3-deoxyphosphogluconate aldolase / (4S)-4-hydroxy-2-oxoglutarate aldolase: kdgA (BkAM31D_06595).

Reaction sequence 29:
1. GTP <=> (8S)-3',8-Cyclo-7,8-dihydroguanosine 5'-triphosphate. GTP + S-Adenosyl-L-methionine + Reduced acceptor <=> (8S)-3',8-Cyclo-7,8-dihydroguanosine 5'-triphosphate + 5'-Deoxyadenosine + L-Methionine + Acceptor (R09394, EC 4.1.99.22). Catalysed by GTP 3',8-cyclase: moaA (BkAM31D_04000).
2. (8S)-3',8-Cyclo-7,8-dihydroguanosine 5'-triphosphate <=> Precursor Z. (8S)-3',8-Cyclo-7,8-dihydroguanosine 5'-triphosphate + H2O <=> Precursor Z + Diphosphate (R11372, EC 4.6.1.17). Catalysed by cyclic pyranopterin monophosphate synthase: moaC (BkAM31D_01460).
3. Precursor Z <=> Molybdopterin. Precursor Z + 2 Thiocarboxy-[sulfur-carrier protein] <=> Molybdopterin + 2 Sulfur-carrier protein (R09395, EC 2.8.1.12). Catalysed by molybdopterin synthase catalytic subunit: moaE (BkAM31D_04015).
4. Molybdopterin <=> Adenylated molybdopterin. ATP + Molybdopterin <=> Diphosphate + Adenylated molybdopterin (R09726, EC 2.7.7.75). Catalysed by molybdopterin adenylyltransferase: moaB_1 (BkAM31D_03995), moaB_2 (BkAM31D_09010), moaB_3 (BkAM31D_18015).
5. Adenylated molybdopterin <=> Molybdoenzyme molybdenum cofactor. Adenylated molybdopterin + Molybdate <=> Molybdoenzyme molybdenum cofactor + AMP + H2O (R09735, EC 2.10.1.1). Catalysed by molybdopterin molybdotransferase: moeA (BkAM31D_04005).

Reaction sequence 30:
1. IMP <=> N6-(1,2-Dicarboxyethyl)-AMP. GTP + IMP + L-Aspartate <=> GDP + Orthophosphate + N6-(1,2-Dicarboxyethyl)-AMP (R01135, EC 6.3.4.4). Catalysed by adenylosuccinate synthase: purA (BkAM31D_25250).
2. N6-(1,2-Dicarboxyethyl)-AMP <=> AMP. N6-(1,2-Dicarboxyethyl)-AMP <=> Fumarate + AMP (R01083, EC 4.3.2.2). Catalysed by adenylosuccinate lyase: purB.
3. AMP <=> ADP. ATP + AMP <=> 2 ADP (R00127, EC 2.7.4.3). Catalysed by adenylate kinase: adk (BkAM31D_00830).
4. ADP <=> ATP. ATP + NDP <=> ADP + Nucleoside triphosphate (R00331, EC 2.7.4.6). Catalysed by nucleoside-diphosphate kinase: ndk.

Reaction sequence 31:
1. D-Ribulose 5-phosphate + Formaldehyde <=> D-arabino-Hex-3-ulose 6-phosphate (R05338, EC 4.1.2.43). Catalysed by 3-hexulose-6-phosphate synthase: hxlA_1 (BkAM31D_07120), hxlA_2 (BkAM31D_16315).
2. D-arabino-Hex-3-ulose 6-phosphate <=> D-Fructose 6-phosphate (R05339, EC 5.3.1.27). Catalysed by 6-phospho-3-hexuloisomerase: hxlB_1 (BkAM31D_07115), hxlB_2 (BkAM31D_16320).
3. D-Fructose 6-phosphate <=> D-Fructose 1,6-bisphosphate. Reaction R00756 (pfkA_1, pfkA_2, pfkA_3), as in step 3 of reaction sequence 9.
4. D-Fructose 1,6-bisphosphate <=> D-Glyceraldehyde 3-phosphate. Reaction R01068 (fbaA_2, fbaA_3), as in step 4 of reaction sequence 9.

Reaction sequence 32 (genes listed for only part of it):
1. L-Histidine <=> Urocanate. L-Histidine <=> Urocanate + Ammonia (R01168, EC 4.3.1.3). Catalysed by histidine ammonia-lyase: hutH (BkAM31D_13960).
2. Urocanate <=> 4-Imidazolone-5-propanoate. 4-Imidazolone-5-propanoate <=> Urocanate + H2O (R02914, EC 4.2.1.49). Catalysed by urocanate hydratase: hutU_2 (BkAM31D_13955).
3. 4-Imidazolone-5-propanoate <=> N-Formimino-L-glutamate. 4-Imidazolone-5-propanoate + H2O <=> N-Formimino-L-glutamate (R02288, EC 3.5.2.7). Catalysed by imidazolonepropionase: hutI (BkAM31D_13945).
4. N-Formimino-L-glutamate <=> N-Formyl-L-glutamate. Reaction R02286. No gene is listed for this step.
5. N-Formyl-L-glutamate <=> L-Glutamate. Reaction R00525. No gene is listed for this step.
  Alternative to steps 4-5: N-Formimino-L-glutamate <=> L-Glutamate. N-Formimino-L-glutamate + H2O <=> L-Glutamate + Formamide (R02285, EC 3.5.3.8). Catalysed by formiminoglutamase: hutG (BkAM31D_22195).

Reaction sequence 33:
1. Sulfate <=> Adenylyl sulfate. ATP + Sulfate <=> Diphosphate + Adenylyl sulfate (R00529, EC 2.7.7.4). Catalysed by sulfate adenylyltransferase: sat (BkAM31D_05995).
2. Adenylyl sulfate <=> 3'-Phosphoadenylyl sulfate. ATP + Adenylyl sulfate <=> ADP + 3'-Phosphoadenylyl sulfate (R00509, EC 2.7.1.25). Catalysed by adenylylsulfate kinase: cysC (BkAM31D_06005).
3. 3'-Phosphoadenylyl sulfate <=> Sulfite. Thioredoxin + 3'-Phosphoadenylyl sulfate <=> Thioredoxin disulfide + Sulfite + Adenosine 3',5'-bisphosphate (R02021, EC 1.8.4.8). Catalysed by phosphoadenosine phosphosulfate reductase: cysH (BkAM31D_05990).
4. Sulfite <=> Hydrogen sulfide. Hydrogen sulfide + 3 NADP+ + 3 H2O <=> Sulfite + 3 NADPH + 3 H+ (R00858, EC 1.8.1.2). Catalysed by sulfite reductase (NADPH) flavoprotein alpha-component: cysJ (BkAM31D_12265); sulfite reductase (NADPH) hemoprotein beta-component: cysI (BkAM31D_12270).

Reaction sequence 34:
1. Glycine + Lipoylprotein <=> [Protein]-S8-aminomethyldihydrolipoyllysine + CO2 (R03425, EC 1.4.4.2). Catalysed by glycine cleavage system P protein (glycine dehydrogenase) subunit 1: gcvPA (BkAM31D_17025); glycine cleavage system P protein (glycine dehydrogenase) subunit 2: gcvPB (BkAM31D_17020).
2. [Protein]-S8-aminomethyldihydrolipoyllysine + Tetrahydrofolate <=> Dihydrolipoylprotein + 5,10-Methylenetetrahydrofolate + Ammonia (R04125, EC 2.1.2.10). Catalysed by glycine cleavage system T protein (aminomethyltransferase): gcvT (BkAM31D_17030).
3. Dihydrolipoylprotein <=> Lipoylprotein. Dihydrolipoylprotein + NAD+ <=> Lipoylprotein + NADH + H+ (R03815, EC 1.8.1.4). Catalysed by dihydrolipoyl dehydrogenase: lpd, pdhD_1, pdhD_2.
4. From the substrate of step 2: Glycine + Tetrahydrofolate <=> Ammonia + 5,10-Methylenetetrahydrofolate. Glycine + Tetrahydrofolate + NAD+ <=> 5,10-Methylenetetrahydrofolate + Ammonia + CO2 + NADH + H+ (R01221, EC 1.4.1.27). Catalysed by glycine cleavage system P protein (glycine dehydrogenase) subunit 1: gcvPA; glycine cleavage system P protein (glycine dehydrogenase) subunit 2: gcvPB; dihydrolipoyl dehydrogenase: lpd, pdhD_1, pdhD_2; glycine cleavage system T protein (aminomethyltransferase): gcvT; glycine cleavage system H protein: gcvH (BkAM31D_20215).

Reaction sequence 35:
1. Nitrate <=> Nitrite. Nitrite + Acceptor + H2O <=> Nitrate + Reduced acceptor (R00798, EC 1.7.99.-). Catalysed by assimilatory nitrate reductase catalytic subunit: nasC_1 (BkAM31D_01130).
2. Nitrite <=> Ammonia. Ammonia + 2 H2O + 6 Oxidized ferredoxin <=> Nitrite + 6 Reduced ferredoxin + 6 H+ (R00790, EC 1.7.7.1). Catalysed by ferredoxin-nitrite reductase: sir (BkAM31D_06010). Alternatively: Ammonia + 3 NAD+ + 2 H2O <=> Nitrite + 3 NADH + 3 H+ (R00787, EC 1.7.1.4). Catalysed by nitrite reductase [NAD(P)H] small subunit: nasE_1 (BkAM31D_01155), nasE_2 (BkAM31D_11980); nitrite reductase [NAD(P)H] large subunit: nasD_1 (BkAM31D_01125), nasD_2 (BkAM31D_01150). Alternatively: Ammonia + 3 NADP+ + 2 H2O <=> Nitrite + 3 NADPH + 3 H+ (R00789, EC 1.7.1.4). Catalysed by nitrite reductase [NAD(P)H] small subunit: nasE_1, nasE_2; nitrite reductase [NAD(P)H] large subunit: nasD_1, nasD_2.

Reaction sequence 36:
1. 3-Methyl-2-oxobutanoic acid + Acetyl-CoA <=> alpha-Isopropylmalate. alpha-Isopropylmalate + CoA <=> Acetyl-CoA + 3-Methyl-2-oxobutanoic acid + H2O (R01213, EC 2.3.3.13). Catalysed by 2-isopropylmalate synthase: leuA (BkAM31D_18275).
2. alpha-Isopropylmalate => (2R,3S)-3-Isopropylmalate. alpha-Isopropylmalate <=> 2-Isopropylmaleate + H2O (R03968, EC 4.2.1.33). Catalysed by 3-isopropylmalate/(R)-2-methylmalate dehydratase large subunit: leuC (BkAM31D_18265); 3-isopropylmalate/(R)-2-methylmalate dehydratase small subunit: leuD1 (BkAM31D_18260). Then: (2R,3S)-3-Isopropylmalate <=> 2-Isopropylmaleate + H2O (R04001, EC 4.2.1.33). Catalysed by 3-isopropylmalate/(R)-2-methylmalate dehydratase large subunit: leuC; 3-isopropylmalate/(R)-2-methylmalate dehydratase small subunit: leuD1.
3. (2R,3S)-3-Isopropylmalate <=> 4-Methyl-2-oxopentanoate. (2R,3S)-3-Isopropylmalate + NAD+ <=> (2S)-2-Isopropyl-3-oxosuccinate + NADH + H+ (R04426, EC 1.1.1.85). Catalysed by 3-isopropylmalate dehydrogenase: hicd (BkAM31D_07765), leuB (BkAM31D_18270). Then: 4-Methyl-2-oxopentanoate + CO2 <=> (2S)-2-Isopropyl-3-oxosuccinate (R01652). Non-enzymatic.

Reaction sequence 37 (genes listed for only part of it):
1. D-Glucose 1-phosphate <=> UDP-glucose. UTP + D-Glucose 1-phosphate <=> Diphosphate + UDP-glucose (R00289, EC 2.7.7.9). Catalysed by UTP--glucose-1-phosphate uridylyltransferase: gtaB_1 (BkAM31D_02685), gtaB_2 (BkAM31D_13395), gtaB_3 (BkAM31D_21420), gtaB_4 (BkAM31D_22790).
2. UDP-glucose <=> Amylose. Reaction R00292. No gene is listed for this step.
3. From the substrate of step 1: D-Glucose 1-phosphate <=> ADP-glucose. ATP + D-Glucose 1-phosphate <=> Diphosphate + ADP-glucose (R00948, EC 2.7.7.27). Catalysed by glucose-1-phosphate adenylyltransferase: glgD (BkAM31D_04240), glgC_1 (BkAM31D_04245).
4. ADP-glucose <=> Amylose. ADP-glucose + Amylose <=> ADP + Amylose (R02421, EC 2.4.1.21). Catalysed by starch synthase: glgA (BkAM31D_04235).
5. Amylose <=> Starch (R02110, EC 2.4.1.18). Catalysed by 1,4-alpha-glucan branching enzyme: BkAM31D_05675.

Reaction sequence 38:
1. L-Ornithine <=> L-Glutamate 5-semialdehyde. L-Ornithine + 2-Oxoglutarate <=> L-Glutamate 5-semialdehyde + L-Glutamate (R00667, EC 2.6.1.13). Catalysed by ornithine--oxo-acid transaminase: rocD (BkAM31D_19465).
2. L-Glutamate 5-semialdehyde <=> (S)-1-Pyrroline-5-carboxylate. L-Glutamate 5-semialdehyde <=> (S)-1-Pyrroline-5-carboxylate + H2O (R03314). Non-enzymatic.
3. (S)-1-Pyrroline-5-carboxylate <=> L-Proline. L-Proline + NAD+ <=> (S)-1-Pyrroline-5-carboxylate + NADH + H+ (R01248, EC 1.5.1.2). Catalysed by pyrroline-5-carboxylate reductase: proC_1 (BkAM31D_03470), proC_3 (BkAM31D_06085). Alternatively: L-Proline + NADP+ <=> (S)-1-Pyrroline-5-carboxylate + NADPH + H+ (R01251, EC 1.5.1.2). Catalysed by pyrroline-5-carboxylate reductase: proC_1, proC_3.
4. L-Proline <=> (S)-1-Pyrroline-5-carboxylate. L-Proline + Quinone <=> (S)-1-Pyrroline-5-carboxylate + Hydroquinone (R01253, EC 1.5.5.2). Catalysed by proline dehydrogenase: fadM_1 (BkAM31D_04165), fadM_3 (BkAM31D_19450), fadM_4 (BkAM31D_21845).

Reaction sequence 39:
1. 5-(2-Hydroxyethyl)-4-methylthiazole <=> 4-Methyl-5-(2-phosphooxyethyl)thiazole. ATP + 5-(2-Hydroxyethyl)-4-methylthiazole <=> ADP + 4-Methyl-5-(2-phosphooxyethyl)thiazole (R04448, EC 2.7.1.50). Catalysed by hydroxyethylthiazole kinase: thiM (BkAM31D_19715).
2. New starting compound: 4-Amino-5-hydroxymethyl-2-methylpyrimidine <=> 4-Amino-2-methyl-5-(phosphooxymethyl)pyrimidine. ATP + 4-Amino-5-hydroxymethyl-2-methylpyrimidine <=> ADP + 4-Amino-2-methyl-5-(phosphooxymethyl)pyrimidine (R03471, EC 2.7.1.49). Catalysed by hydroxymethylpyrimidine/phosphomethylpyrimidine kinase: thiD (BkAM31D_05790).
3. 4-Amino-2-methyl-5-(phosphooxymethyl)pyrimidine <=> 4-Amino-5-hydroxymethyl-2-methylpyrimidine diphosphate. ATP + 4-Amino-2-methyl-5-(phosphooxymethyl)pyrimidine <=> ADP + 4-Amino-5-hydroxymethyl-2-methylpyrimidine diphosphate (R04509, EC 2.7.4.7). Catalysed by hydroxymethylpyrimidine/phosphomethylpyrimidine kinase: thiD.
4. 4-Amino-5-hydroxymethyl-2-methylpyrimidine diphosphate + 4-Methyl-5-(2-phosphooxyethyl)thiazole <=> Thiamin monophosphate. 4-Amino-5-hydroxymethyl-2-methylpyrimidine diphosphate + 4-Methyl-5-(2-phosphooxyethyl)thiazole <=> Diphosphate + Thiamin monophosphate (R03223, EC 2.5.1.3). Catalysed by thiamine-phosphate pyrophosphorylase: thiE (BkAM31D_05770).

Reaction sequence 40:
1. 3-Phospho-D-glycerate <=> 3-Phosphonooxypyruvate. 3-Phospho-D-glycerate + NAD+ <=> 3-Phosphonooxypyruvate + NADH + H+ (R01513, EC 1.1.1.95). Catalysed by D-3-phosphoglycerate dehydrogenase / 2-oxoglutarate reductase: serA_2 (BkAM31D_25050).
2. 3-Phosphonooxypyruvate <=> O-Phospho-L-serine. O-Phospho-L-serine + 2-Oxoglutarate <=> 3-Phosphonooxypyruvate + L-Glutamate (R04173, EC 2.6.1.52). Catalysed by phosphoserine aminotransferase: serC_1 (BkAM31D_04475).
3. O-Phospho-L-serine <=> L-Serine. O-Phospho-L-serine + H2O <=> L-Serine + Orthophosphate (R00582, EC 3.1.3.3). Catalysed by phosphoserine phosphatase: yjjG_2 (BkAM31D_13095).

Reaction sequence 41:
1. Dimethylallyl diphosphate + Isopentenyl diphosphate <=> Geranyl diphosphate. Dimethylallyl diphosphate + Isopentenyl diphosphate <=> Diphosphate + Geranyl diphosphate (R01658, EC 2.5.1.1). Catalysed by geranylgeranyl diphosphate synthase, type II: BkAM31D_16870.
2. Geranyl diphosphate + Isopentenyl diphosphate <=> trans,trans-Farnesyl diphosphate. Geranyl diphosphate + Isopentenyl diphosphate <=> Diphosphate + trans,trans-Farnesyl diphosphate (R02003, EC 2.5.1.10). Catalysed by geranylgeranyl diphosphate synthase, type II: BkAM31D_16870.
3. trans,trans-Farnesyl diphosphate + Isopentenyl diphosphate <=> Geranylgeranyl diphosphate. trans,trans-Farnesyl diphosphate + Isopentenyl diphosphate <=> Diphosphate + Geranylgeranyl diphosphate (R02061, EC 2.5.1.29). Catalysed by geranylgeranyl diphosphate synthase, type II: BkAM31D_16870.

Reaction sequence 42:
1. L-Glutamate <=> L-Glutamyl 5-phosphate. ATP + L-Glutamate <=> ADP + L-Glutamyl 5-phosphate (R00239, EC 2.7.2.11). Catalysed by glutamate 5-kinase: proB (BkAM31D_06095).
2. L-Glutamyl 5-phosphate <=> L-Glutamate 5-semialdehyde. L-Glutamate 5-semialdehyde + Orthophosphate + NADP+ <=> L-Glutamyl 5-phosphate + NADPH + H+ (R03313, EC 1.2.1.41). Catalysed by glutamate-5-semialdehyde dehydrogenase: proA_2 (BkAM31D_06090).
3. L-Glutamate 5-semialdehyde <=> (S)-1-Pyrroline-5-carboxylate. L-Glutamate 5-semialdehyde <=> (S)-1-Pyrroline-5-carboxylate + H2O (R03314). Non-enzymatic.
4. (S)-1-Pyrroline-5-carboxylate <=> L-Proline. Reaction R01251 (proC_1, proC_3), as in step 3 of reaction sequence 38.

Reaction sequence 43:
1. Pyruvate + Thiamin diphosphate => 2-(alpha-Hydroxyethyl)thiamine diphosphate. Pyruvate + Thiamin diphosphate <=> 2-(alpha-Hydroxyethyl)thiamine diphosphate + CO2 (R00014, EC 1.2.4.1, 2.2.1.6). Catalysed by pyruvate dehydrogenase E1 component subunit alpha: pdhA (BkAM31D_15665); pyruvate dehydrogenase E1 component subunit beta: pdhB (BkAM31D_15660); acetolactate synthase I/II/III large subunit: mdlC_1, ilvB_1, ilvB_2, mdlC_3; acetolactate synthase I/III small subunit: ilvH.
2. 2-(alpha-Hydroxyethyl)thiamine diphosphate + Enzyme N6-(lipoyl)lysine <=> [Dihydrolipoyllysine-residue acetyltransferase] S-acetyldihydrolipoyllysine + Thiamin diphosphate (R03270, EC 1.2.4.1). Catalysed by pyruvate dehydrogenase E1 component subunit alpha: pdhA; pyruvate dehydrogenase E1 component subunit beta: pdhB.
3. [Dihydrolipoyllysine-residue acetyltransferase] S-acetyldihydrolipoyllysine => Acetyl-CoA + Enzyme N6-(dihydrolipoyl)lysine. Acetyl-CoA + Enzyme N6-(dihydrolipoyl)lysine <=> CoA + [Dihydrolipoyllysine-residue acetyltransferase] S-acetyldihydrolipoyllysine (R02569, EC 2.3.1.12). Catalysed by pyruvate dehydrogenase E2 component (dihydrolipoyllysine-residue acetyltransferase): pdhC_1 (BkAM31D_07545), pdhC_2 (BkAM31D_15655).
  Alternative to steps 1-3: Pyruvate <=> Acetyl-CoA. Pyruvate + CoA + NAD+ <=> Acetyl-CoA + CO2 + NADH + H+ (R00209, EC 1.2.1.104). Catalysed by pyruvate dehydrogenase E1 component subunit alpha: pdhA; pyruvate dehydrogenase E1 component subunit beta: pdhB; dihydrolipoyl dehydrogenase: lpd, pdhD_1, pdhD_2; pyruvate dehydrogenase E2 component (dihydrolipoyllysine-residue acetyltransferase): pdhC_1, pdhC_2. Alternatively: 2 Reduced ferredoxin + Acetyl-CoA + CO2 + 2 H+ <=> 2 Oxidized ferredoxin + Pyruvate + CoA (R01196, EC 1.2.7.11). Catalysed by 2-oxoglutarate/2-oxoacid ferredoxin oxidoreductase subunit beta: korB.
4. Enzyme N6-(dihydrolipoyl)lysine <=> Enzyme N6-(lipoyl)lysine. Reaction R07618 (lpd, pdhD_1, pdhD_2), as in step 6 of reaction sequence 3.

Reaction sequence 44:
1. Phosphatidate <=> CDP-diacylglycerol. CTP + Phosphatidate <=> Diphosphate + CDP-diacylglycerol (R01799, EC 2.7.7.41). Catalysed by phosphatidate cytidylyltransferase: cdsA (BkAM31D_14615).
2. CDP-diacylglycerol <=> Phosphatidylserine. CDP-diacylglycerol + L-Serine <=> CMP + Phosphatidylserine (R01800, EC 2.7.8.8). Catalysed by CDP-diacylglycerol---serine O-phosphatidyltransferase: pgsA_1 (BkAM31D_05070), pcs (BkAM31D_13005).
3. Phosphatidylserine <=> Phosphatidylethanolamine. Phosphatidylserine <=> Phosphatidylethanolamine + CO2 (R02055, EC 4.1.1.65). Catalysed by phosphatidylserine decarboxylase: psd (BkAM31D_05075).

Reaction sequence 45:
1. Carbamoyl phosphate + L-Ornithine <=> L-Citrulline. Carbamoyl phosphate + L-Ornithine <=> Orthophosphate + L-Citrulline (R01398, EC 2.1.3.3). Catalysed by ornithine carbamoyltransferase: argF (BkAM31D_17565).
2. L-Citrulline + L-Aspartate <=> N-(L-Arginino)succinate. ATP + L-Citrulline + L-Aspartate <=> AMP + Diphosphate + N-(L-Arginino)succinate (R01954, EC 6.3.4.5). Catalysed by argininosuccinate synthase: argG (BkAM31D_18785).
3. N-(L-Arginino)succinate <=> L-Arginine + Fumarate. N-(L-Arginino)succinate <=> Fumarate + L-Arginine (R01086, EC 4.3.2.1). Catalysed by argininosuccinate lyase: argH (BkAM31D_18780).

Reaction sequence 46:
1. L-Serine <=> O-Acetyl-L-serine. L-Serine + Acetyl-CoA <=> O-Acetyl-L-serine + CoA (R00586, EC 2.3.1.30). Catalysed by serine O-acetyltransferase: cysE (BkAM31D_00610).
2. O-Acetyl-L-serine + Hydrogen sulfide <=> L-Cysteine. O-Acetyl-L-serine + Hydrogen sulfide <=> L-Cysteine + Acetate (R00897, EC 2.5.1.47). Catalysed by cysteine synthase: cysK_1 (BkAM31D_00460), cysK_2 (BkAM31D_19095).

Reaction sequence 47:
1. Acetyl-CoA <=> Acetyl phosphate. Acetyl-CoA + Orthophosphate <=> CoA + Acetyl phosphate (R00230, EC 2.3.1.8). Catalysed by phosphate acetyltransferase: pta_1 (BkAM31D_07825), pta_2 (BkAM31D_24740).
2. Acetyl phosphate <=> Acetate. ATP + Acetate <=> ADP + Acetyl phosphate (R00315, EC 2.7.2.1). Catalysed by acetate kinase: ackA (BkAM31D_18805).

Reaction sequence 48:
1. Uroporphyrinogen III <=> Precorrin 2. 2 S-Adenosyl-L-methionine + Uroporphyrinogen III <=> 2 S-Adenosyl-L-homocysteine + Precorrin 2 (R03194, EC 2.1.1.107). Catalysed by uroporphyrin-III C-methyltransferase: sumT (BkAM31D_09090); uroporphyrinogen III methyltransferase / synthase: nasF_1 (BkAM31D_01145), nasF_2 (BkAM31D_06040).
2. Precorrin 2 <=> Sirohydrochlorin. Precorrin 2 + NAD+ <=> Sirohydrochlorin + NADH + H+ (R03947, EC 1.3.1.76). Catalysed by precorrin-2 dehydrogenase: sirC (BkAM31D_06050).
3. Sirohydrochlorin <=> Cobalt-sirohydrochlorin. Sirohydrochlorin + Cobalt ion <=> Cobalt-sirohydrochlorin + 2 H+ (R05807, EC 4.99.1.3). Catalysed by sirohydrochlorin cobaltochelatase: cbiX_1 (BkAM31D_06045), cbiX_2 (BkAM31D_09045).
4. Cobalt-sirohydrochlorin <=> Cobalt-factor III. Cobalt-sirohydrochlorin + S-Adenosyl-L-methionine <=> Cobalt-factor III + S-Adenosyl-L-homocysteine (R05808, EC 2.1.1.151). Catalysed by precorrin-2/cobalt-factor-2 C20-methyltransferase: cbiL (BkAM31D_09070).
5. Cobalt-factor III <=> Cobalt-precorrin 4. S-Adenosyl-L-methionine + Cobalt-factor III + Reduced acceptor <=> S-Adenosyl-L-homocysteine + Cobalt-precorrin 4 + Acceptor (R11580, EC 2.1.1.272). Catalysed by cobalt-factor III methyltransferase: cbiH (BkAM31D_09040).
6. Cobalt-precorrin 4 <=> Cobalt-precorrin 5A. Cobalt-precorrin 4 + S-Adenosyl-L-methionine <=> Cobalt-precorrin 5A + S-Adenosyl-L-homocysteine (R05810, EC 2.1.1.271). Catalysed by precorrin-4/cobalt-precorrin-4 C11-methyltransferase: cbiF (BkAM31D_09075).
7. Cobalt-precorrin 5A <=> Cobalt-precorrin 5B. Cobalt-precorrin 5A + H2O <=> Cobalt-precorrin 5B + Acetaldehyde (R07772, EC 3.7.1.12). Catalysed by cobalt-precorrin 5A hydrolase: BkAM31D_09080.
8. Cobalt-precorrin 5B <=> Cobalt-precorrin 6. Cobalt-precorrin 5B + S-Adenosyl-L-methionine <=> Cobalt-precorrin 6 + S-Adenosyl-L-homocysteine (R07773, EC 2.1.1.195). Catalysed by cobalt-precorrin-5B (C1)-methyltransferase: BkAM31D_09060.
9. Cobalt-precorrin 6 <=> Cobalt-dihydro-precorrin 6. Cobalt-precorrin 6 + NADH + H+ <=> Cobalt-dihydro-precorrin 6 + NAD+ (R05812, EC 1.3.1.106). Catalysed by precorrin-6A/cobalt-precorrin-6A reductase: cobK (BkAM31D_09050).
10. Cobalt-dihydro-precorrin 6 <=> Cobalt-precorrin 7. Cobalt-dihydro-precorrin 6 + S-Adenosyl-L-methionine <=> Cobalt-precorrin 7 + S-Adenosyl-L-homocysteine + CO2 (R07774, EC 2.1.1.196). Catalysed by precorrin-6B C5,15-methyltransferase / cobalt-precorrin-6B C5,C15-methyltransferase: cobL (BkAM31D_09065).
11. Cobalt-precorrin 7 <=> Cobalt-precorrin 8. Cobalt-precorrin 7 + S-Adenosyl-L-methionine <=> Cobalt-precorrin 8 + S-Adenosyl-L-homocysteine (R07775, EC 2.1.1.289). Catalysed by precorrin-6B C5,15-methyltransferase / cobalt-precorrin-6B C5,C15-methyltransferase: cobL.
12. Cobalt-precorrin 8 <=> Cobyrinate (R05814, EC 5.4.99.60). Catalysed by precorrin-8X/cobalt-precorrin-8 methylmutase: cobH (BkAM31D_09055).
13. Cobyrinate <=> Cob(II)yrinate a,c diamide. Cobyrinate + 2 L-Glutamine + 2 ATP + 2 H2O <=> Cob(II)yrinate a,c diamide + 2 L-Glutamate + 2 ADP + 2 Orthophosphate (R05815, EC 6.3.5.11). Catalysed by cobyrinic acid a,c-diamide synthase: cobB_2 (BkAM31D_09085).

Reaction sequence 49 (genes listed for only part of it):
1. Acetyl-CoA <=> Pyruvate. Reaction R01196 (korB), as in the alternative to steps 1-3 of reaction sequence 43.
2. Pyruvate <=> Phosphoenolpyruvate. Reaction R00199 or R00206. No gene is listed for this step.
3. Phosphoenolpyruvate <=> Oxaloacetate. Orthophosphate + Oxaloacetate <=> H2O + Phosphoenolpyruvate + CO2 (R00345, EC 4.1.1.31). Catalysed by phosphoenolpyruvate carboxylase: ppc_1 (BkAM31D_01650), ppc_2 (BkAM31D_10395).
  Alternative to steps 2-3: Pyruvate <=> Oxaloacetate. ATP + Pyruvate + HCO3- <=> ADP + Orthophosphate + Oxaloacetate (R00344, EC 6.4.1.1). Catalysed by pyruvate carboxylase: cfiB_2 (BkAM31D_15520).
4. Oxaloacetate <=> (S)-Malate. Reaction R00342 (ldh1_1, mdh_3, ldhA), as in step 10 of reaction sequence 3.
5. (S)-Malate <=> Fumarate. Reaction R01082 (ttdB, fumC), as in step 9 of reaction sequence 3.
6. Fumarate <=> Succinate. Reaction R02164 (frdA, frdB, sdhC), as in step 8 of reaction sequence 3.
7. Succinate <=> Succinyl-CoA. Reaction R00405 (sucD, sucC), as in step 7 of reaction sequence 3.
8. Succinyl-CoA <=> 2-Oxoglutarate. Reaction R01197 (korB), as in the alternative to steps 4-5 of reaction sequence 3.
9. 2-Oxoglutarate <=> Isocitrate. Reaction R00267 (icd_1, icd_2), as in step 3 of reaction sequence 3.
10. Isocitrate <=> cis-Aconitate. Reaction R01900 (citB_1, citB_3), as in step 2 of reaction sequence 3.
11. cis-Aconitate <=> Citrate. Reaction R01325 (citB_1, citB_3), as in step 2 of reaction sequence 3.
12. Citrate <=> (3S)-Citryl-CoA. Reaction R01322. No gene is listed for this step.
13. (3S)-Citryl-CoA <=> Oxaloacetate + Acetyl-CoA. Reaction R00354. No gene is listed for this step.

Reaction sequence 50:
1. L-Aspartate <=> 4-Phospho-L-aspartate. Reaction R00480 (yclM, lysC_1, lysC_2), as in step 1 of reaction sequence 11.
2. 4-Phospho-L-aspartate <=> L-Aspartate 4-semialdehyde. Reaction R02291 (asd), as in step 2 of reaction sequence 11.
3. L-Aspartate 4-semialdehyde <=> (2S,4S)-4-Hydroxy-2,3,4,5-tetrahydrodipicolinate. Reaction R10147 (dapA_1, dapA_2), as in step 3 of reaction sequence 15.
4. (2S,4S)-4-Hydroxy-2,3,4,5-tetrahydrodipicolinate <=> 2,3,4,5-Tetrahydrodipicolinate. Reaction R04198 (dapB), as in step 4 of reaction sequence 15. Alternatively: Reaction R04199 (dapB), as in step 4 of reaction sequence 15.

Name of this pathway: Metabolic pathways - Halalkalibacter krulwichiae
KEGG pathway bkw01100
